One subsystem of Path2Models BMID000000140728, a genome-scale metabolic model of Shewanella sp. (strain W3-18-1): 14 reactions and 20 genes.
The model assigns no subsystems; reactions are grouped by the KEGG pathway of their KEGG reaction, so a group may be only a fragment of its pathway. Arrows are two-way because the pipeline did not curate directions.

- H(+) + UDP-N-acetylmuramoyl-L-alanyl-D-glutamyl-6-carboxy-L-lysyl-D-alanyl-D-alanine + ADP + phosphate <-> UDP-N-acetylmuramoyl-L-alanyl-D-gamma-glutamyl-meso-2,6-diaminoheptanedioate(4-) + ATP + D-alanyl-D-alanine in the intracellular. UDP-N-acetylmuramoyl-L-alanyl-D-glutamyl-meso-2,6-diaminoheptanedioate:D-alanyl-D-alanine ligase(ADP-forming) (EC 6.3.2.10, 6.3.2.15), encoded by Sputw3181_0386 or MetaCyc_GCOY_397_MONOMER.
- H(+) + D-alanyl-D-alanine + ADP + phosphate <-> 2 D-alanine zwitterion + ATP in the intracellular. D-alanine:D-alanine ligase (ADP-forming) (EC 6.3.2.4), encoded by Sputw3181_2224 or MetaCyc_GCOY_2300_MONOMER.
- H(+) + ADP + UDP-N-acetyl-alpha-D-muramoyl-L-alanyl-gamma-D-glutamyl-L-lysyl-D-alanyl-D-alanine + phosphate <-> ATP + D-alanyl-D-alanine + UDP-N-acetylmuramoyl-L-alanyl-D-gamma-glutamyl-L-lysine(3-) in the intracellular. UDP-N-acetylmuramoyl-L-alanyl-D-glutamyl-L-lysine:alanyl-D-alanine ligase (ADP-forming) (EC 6.3.2.10), encoded by Sputw3181_0386.
- H(+) + UDP-N-acetylmuramoyl-L-alanyl-D-gamma-glutamyl-meso-2,6-diaminoheptanedioate(4-) + ADP + phosphate <-> ATP + meso-2,6-diaminopimelic acid dizwitterion + UDP-N-acetylmuramoyl-L-alanyl-D-glutamate(4-) in the intracellular. UDP-N-acetylmuramoyl-L-alanyl-D-glutamate:(L)-meso-2,6-diaminoheptanedioate gamma-ligase (ADP-forming) (EC 6.3.2.13), encoded by Sputw3181_0385 or MetaCyc_GCOY_396_MONOMER.
- H(+) + ADP + phosphate + UDP-N-acetylmuramoyl-L-alanyl-D-glutamate(4-) <-> UDP-N-acetylmuramoyl-L-alaninate(3-) + ATP + D-glutamate in the intracellular. UDP-N-acetylmuramoyl-L-alanine:D-glutamate ligase(ADP-forming) (EC 6.3.2.9), encoded by Sputw3181_0388 or MetaCyc_GCOY_399_MONOMER.
- H(+) + UDP-N-acetylmuramoyl-L-alaninate(3-) + ADP + phosphate <-> ATP + L-alanine zwitterion + UDP-N-acetyl-alpha-D-muramate in the intracellular. UDP-N-acetylmuramate:L-alanine ligase (ADP-forming) (EC 6.3.2.8), encoded by Sputw3181_0391 or MetaCyc_GCOY_402_MONOMER.
- H(+) + NADH(2-) + UDP-N-acetyl-3-O-(1-carboxylatovinyl)-alpha-D-glucosamine <-> UDP-N-acetyl-alpha-D-muramate + NAD(+) in the intracellular. UDP-N-acetylmuramate:NADP+ oxidoreductase (EC 1.1.1.158), encoded by Sputw3181_0139.
- H(+) + UDP-N-acetyl-3-O-(1-carboxylatovinyl)-alpha-D-glucosamine + NADPH <-> NADP(+) + UDP-N-acetyl-alpha-D-muramate in the intracellular. UDP-N-acetylmuramate:NADP+ oxidoreductase (EC 1.1.1.158), encoded by Sputw3181_0139 or MetaCyc_GCOY_142_MONOMER.
- H2O + Undecaprenyl diphosphate <-> H(+) + ditrans,octacis-undecaprenyl phosphate + phosphate in the intracellular. undecaprenyl-diphosphate phosphohydrolase (EC 3.6.1.27), encoded by Sputw3181_3052 or MetaCyc_GCOY_3150_MONOMER.
- undecaprenyldiphosphonato-N-acetylmuramoyl-L-alanyl-D-gamma-glutamyl-L-lysyl-D-alanyl-D-alanine + UMP(2-) <-> UDP-N-acetyl-alpha-D-muramoyl-L-alanyl-gamma-D-glutamyl-L-lysyl-D-alanyl-D-alanine + ditrans,octacis-undecaprenyl phosphate in the intracellular. UDPMurAc(oyl-L-Ala-D-gamma-Glu-L-Lys-D-Ala-D-Ala):undecaprenyl-phosphate phospho-N-acetylmuramoyl-pentapeptide-transferase (EC 2.7.8.13), encoded by Sputw3181_0387.
- UDP-N-acetylmuramoyl-L-alanyl-D-glutamyl-6-carboxy-L-lysyl-D-alanyl-D-alanine + ditrans,octacis-undecaprenyl phosphate <-> N-acetylmuramoyl-L-alanyl-D-glutamyl-meso-2,6-diaminopimelyl-D-alanyl-D-alanine-diphosphoundecaprenol + UMP(2-) in the intracellular. UDP-N-acetylmuramoyl-L-alanyl-gamma-D-glutamyl-meso-2,6-diaminopimeloyl-D-alanyl-D-alanine:undecaprenyl-phosphate phospho-N-acetylmuramoyl-pentapeptide-transferase (EC 2.7.8.13), encoded by Sputw3181_0387 or MetaCyc_GCOY_398_MONOMER.
- H(+) + N-acetylmuramoyl-L-alanyl-D-glutamyl-meso-2,6-diaminopimelyl-D-alanyl-D-alanine-diphosphoundecaprenyl-N-acetylglucosamine + UDP <-> N-acetylmuramoyl-L-alanyl-D-glutamyl-meso-2,6-diaminopimelyl-D-alanyl-D-alanine-diphosphoundecaprenol + UDP-N-acetyl-alpha-D-glucosamine(2-) in the intracellular. UDP-N-acetyl-D-glucosamine:undecaprenyl-diphospho-N-acetylmuramoyl-L-alanyl-gamma-D-glutamyl-meso-2,6-diaminopimeloyl-D-alanyl-D-alanine 4-beta-N-acetylglucosaminlytransferase (EC 2.4.1.227), encoded by Sputw3181_0390 or MetaCyc_GCOY_401_MONOMER.
- UDP-N-acetyl-alpha-D-glucosamine(2-) + phosphoenolpyruvate <-> UDP-N-acetyl-3-O-(1-carboxylatovinyl)-alpha-D-glucosamine + phosphate in the intracellular. Phosphoenolpyruvate:UDP-N-acetyl-D-glucosamine 1-carboxyvinyl-transferase (EC 2.5.1.7), encoded by Sputw3181_3446 or MetaCyc_GCOY_3551_MONOMER.
- H(+) + undecaprenyldiphosphonato-N-acetyl-(N-acetylglucosaminyl)muramoyl-L-alanyl-gamma-D-glutamyl-L-lysyl-D-alanyl-D-alanine + UDP <-> undecaprenyldiphosphonato-N-acetylmuramoyl-L-alanyl-D-gamma-glutamyl-L-lysyl-D-alanyl-D-alanine + UDP-N-acetyl-alpha-D-glucosamine(2-) in the intracellular. UDP-N-acetyl-D-glucosamine:N-acetyl-alpha-D-muramyl(oyl-L-Ala-gamma-D-Glu-L-Lys-D-Ala-D-Ala)-diphosphoundecaprenol 4-beta-N-acetylglucosaminlytransferase (EC 2.4.1.227), encoded by Sputw3181_0390 or MetaCyc_GCOY_401_MONOMER.

Subsystem: Peptidoglycan biosynthesis